queuosine biosynthesis in Streptococcus sp. C150
Subsystem of Generated by homology with MetaCyc database (JunGeng/Microbiota-D3), a genome-scale metabolic model of Streptococcus sp. C150. It holds 3 reactions and 3 genes.

reaction | equation | compartment | EC | gene rule | PMID
RXN0-1321: tRNA-guanine transglycosylase | preQ1 + 16S rRNA guanine -> guanine + a 7-aminomethyl-7-deazaguanine at position 34 of a tRNA containing GUN anticodon | system | 2.4.2.29 | WP_008536200.1 | -
RXN0-1342: tRNA preQ134 S-adenosylmethionine ribosyltransferase-isomerase | S-Adenosyl-L-methionine + a 7-aminomethyl-7-deazaguanine at position 34 of a tRNA containing GUN anticodon -> adenine + L-methionine + H+ + a tRNA epoxyqueuosine | system | 2.4.99.17 | WP_008534027.1 | -
RXN-12104: epoxyqueuosine reductase | A(H2) + a tRNA epoxyqueuosine -> an oxidized electron carrier + H2O + a queuosine34 in tRNA | system | 1.17.99.6 | WP_037608839.1 | -